Pathway: Microbial metabolism in diverse environments - Streptomyces sp. CNQ-509 (part 1 of 2)
KEGG pathway strc01120
Organism: Streptomyces sp. CNQ-509 (Prokaryotes > Bacteria > Actinomycetota > Streptomyces)
The steps and any description are KEGG's general ones. This genome's genes are matched to them by orthology.
Class: Pathway map

Pentose phosphate pathway (Pentose phosphate cycle) (module M00004, complete in this genome)
1. beta-D-Glucose 6-phosphate <=> D-Glucono-1,5-lactone 6-phosphate. beta-D-Glucose 6-phosphate + NADP+ <=> D-Glucono-1,5-lactone 6-phosphate + NADPH + H+ (R02736, EC 1.1.1.363, 1.1.1.49). Catalysed by glucose-6-phosphate 1-dehydrogenase: AA958_05635. Alternatively: beta-D-Glucose 6-phosphate + NAD+ <=> D-Glucono-1,5-lactone 6-phosphate + NADH + H+ (R10907, EC 1.1.1.363). Catalysed by glucose-6-phosphate 1-dehydrogenase: AA958_05635.
2. D-Glucono-1,5-lactone 6-phosphate <=> 6-Phospho-D-gluconate. D-Glucono-1,5-lactone 6-phosphate + H2O <=> 6-Phospho-D-gluconate (R02035, EC 3.1.1.31). Catalysed by 6-phosphogluconolactonase: AA958_05645; 6-phosphogluconolactonase: AA958_11040.
3. 6-Phospho-D-gluconate <=> D-Ribulose 5-phosphate. 6-Phospho-D-gluconate + NADP+ <=> D-Ribulose 5-phosphate + CO2 + NADPH + H+ (R01528, EC 1.1.1.44). Catalysed by 6-phosphogluconate dehydrogenase: AA958_16220, AA958_24585. Alternatively: 6-Phospho-D-gluconate + NAD+ <=> D-Ribulose 5-phosphate + CO2 + NADH + H+ (R10221, EC 1.1.1.343). Catalysed by 6-phosphogluconate dehydrogenase: AA958_16220, AA958_24585.
4. D-Ribulose 5-phosphate <=> D-Xylulose 5-phosphate (R01529, EC 5.1.3.1). Catalysed by ribulose-phosphate 3-epimerase: AA958_03050.
5. From the product of step 3: D-Ribulose 5-phosphate <=> D-Ribose 5-phosphate. D-Ribose 5-phosphate <=> D-Ribulose 5-phosphate (R01056, EC 5.3.1.6). Catalysed by ribose 5-phosphate isomerase B: AA958_09710.
6. D-Ribose 5-phosphate + D-Xylulose 5-phosphate <=> Sedoheptulose 7-phosphate + D-Glyceraldehyde 3-phosphate. Sedoheptulose 7-phosphate + D-Glyceraldehyde 3-phosphate <=> D-Ribose 5-phosphate + D-Xylulose 5-phosphate (R01641, EC 2.2.1.1). Catalysed by transketolase: AA958_04365, AA958_05625, AA958_32315.
7. Sedoheptulose 7-phosphate + D-Glyceraldehyde 3-phosphate <=> D-Erythrose 4-phosphate + D-Fructose 6-phosphate (R08575, EC 2.2.1.2). Catalysed by transaldolase: AA958_05630.
8. D-Erythrose 4-phosphate + D-Xylulose 5-phosphate <=> D-Fructose 6-phosphate + D-Glyceraldehyde 3-phosphate. D-Fructose 6-phosphate + D-Glyceraldehyde 3-phosphate <=> D-Erythrose 4-phosphate + D-Xylulose 5-phosphate (R01067, EC 2.2.1.1). Catalysed by transketolase: AA958_04365, AA958_05625, AA958_32315.
9. D-Fructose 6-phosphate <=> alpha-D-Glucose 6-phosphate. alpha-D-Glucose 6-phosphate <=> D-Fructose 6-phosphate (R13199, EC 5.3.1.9). Catalysed by glucose-6-phosphate isomerase: AA958_05665; glucose-6-phosphate isomerase, archaeal: AA958_27350.
10. alpha-D-Glucose 6-phosphate <=> beta-D-Glucose 6-phosphate (R02739, EC 5.3.1.9). Catalysed by glucose-6-phosphate isomerase: AA958_05665; glucose-6-phosphate isomerase, archaeal: AA958_27350.

Ectoine biosynthesis, aspartate => ectoine (module M00033, complete in this genome)
1. L-Aspartate <=> 4-Phospho-L-aspartate. ATP + L-Aspartate <=> ADP + 4-Phospho-L-aspartate (R00480, EC 2.7.2.4). Catalysed by aspartate kinase: AA958_14675.
2. 4-Phospho-L-aspartate <=> L-Aspartate 4-semialdehyde. L-Aspartate 4-semialdehyde + Orthophosphate + NADP+ <=> 4-Phospho-L-aspartate + NADPH + H+ (R02291, EC 1.2.1.11). Catalysed by aspartate-semialdehyde dehydrogenase: AA958_09745.
3. L-Aspartate 4-semialdehyde <=> L-2,4-Diaminobutanoate. L-Glutamate + L-Aspartate 4-semialdehyde <=> 2-Oxoglutarate + L-2,4-Diaminobutanoate (R06977, EC 2.6.1.76). Catalysed by diaminobutyrate-2-oxoglutarate transaminase: AA958_05305.
4. L-2,4-Diaminobutanoate <=> N(gamma)-Acetyldiaminobutyrate. L-2,4-Diaminobutanoate + Acetyl-CoA <=> N(gamma)-Acetyldiaminobutyrate + CoA (R06978, EC 2.3.1.178). Catalysed by L-2,4-diaminobutyric acid acetyltransferase: AA958_05300.
5. N(gamma)-Acetyldiaminobutyrate <=> Ectoine. N(gamma)-Acetyldiaminobutyrate <=> H2O + Ectoine (R06979, EC 4.2.1.108). Catalysed by L-ectoine synthase: ectC (AA958_05310).

Assimilatory sulfate reduction, sulfate => H2S (module M00176, complete in this genome)
1. Sulfate <=> Adenylyl sulfate. ATP + Sulfate <=> Diphosphate + Adenylyl sulfate (R00529, EC 2.7.7.4). Catalysed by sulfate adenylyltransferase subunit 1: AA958_05975; sulfate adenylyltransferase subunit 2: AA958_05980.
2. Adenylyl sulfate <=> 3'-Phosphoadenylyl sulfate. ATP + Adenylyl sulfate <=> ADP + 3'-Phosphoadenylyl sulfate (R00509, EC 2.7.1.25). Catalysed by adenylylsulfate kinase: AA958_05985.
3. 3'-Phosphoadenylyl sulfate <=> Sulfite. Thioredoxin + 3'-Phosphoadenylyl sulfate <=> Thioredoxin disulfide + Sulfite + Adenosine 3',5'-bisphosphate (R02021, EC 1.8.4.8). Catalysed by phosphoadenosine phosphosulfate reductase: AA958_28145.
4. Sulfite <=> Hydrogen sulfide. Hydrogen sulfide + 3 NADP+ + 3 H2O <=> Sulfite + 3 NADPH + 3 H+ (R00858, EC 1.8.1.2). Catalysed by anaerobic sulfite reductase subunit B: AA958_29100. Alternatively: Hydrogen sulfide + 6 Oxidized ferredoxin + 3 H2O <=> Sulfite + 6 Reduced ferredoxin + 6 H+ (R00859, EC 1.8.7.1). Catalysed by sulfite reductase (ferredoxin): AA958_28140.

Dissimilatory nitrate reduction, nitrate => ammonia (module M00530, complete in this genome)
1. Nitrate <=> Nitrite. Nitrite + Acceptor + H2O <=> Nitrate + Reduced acceptor (R00798, EC 1.7.99.-). Catalysed by assimilatory nitrate reductase electron transfer subunit: AA958_08960, AA958_22955; nitrate reductase / nitrite oxidoreductase, alpha subunit: AA958_29030; nitrate reductase / nitrite oxidoreductase, beta subunit: narY (AA958_29025); assimilatory nitrate reductase catalytic subunit: AA958_09010, AA958_22960; nitrate reductase gamma subunit: AA958_29015. Alternatively: Nitrate + Hydroquinone <=> Nitrite + Quinone + H2O (R09497, EC 1.7.5.1). Catalysed by nitrate reductase / nitrite oxidoreductase, alpha subunit: AA958_29030; nitrate reductase / nitrite oxidoreductase, beta subunit: narY; nitrate reductase gamma subunit: AA958_29015.
2. Nitrite <=> Ammonia. Ammonia + 3 NAD+ + 2 H2O <=> Nitrite + 3 NADH + 3 H+ (R00787, EC 1.7.1.15). Catalysed by nitrite reductase (NADH) large subunit: AA958_08955, AA958_22950; nitrite reductase (NADH) small subunit: AA958_08950.

Phosphate acetyltransferase-acetate kinase pathway, acetyl-CoA => acetate (module M00579, complete in this genome)
1. Acetyl-CoA <=> Acetyl phosphate. Acetyl-CoA + Orthophosphate <=> CoA + Acetyl phosphate (R00230, EC 2.3.1.8). Catalysed by phosphate acetyltransferase: AA958_25105.
2. Acetyl phosphate <=> Acetate. ATP + Acetate <=> ADP + Acetyl phosphate (R00315, EC 2.7.2.1). Catalysed by acetate kinase: AA958_25100.

CAM (Crassulacean acid metabolism), dark (module M00168, complete in this genome)
1. Phosphoenolpyruvate + CO2 <=> Oxaloacetate. Orthophosphate + Oxaloacetate <=> H2O + Phosphoenolpyruvate + CO2 (R00345, EC 4.1.1.31). Catalysed by phosphoenolpyruvate carboxylase: AA958_12025.
2. Oxaloacetate <=> (S)-Malate. (S)-Malate + NAD+ <=> Oxaloacetate + NADH + H+ (R00342, EC 1.1.1.37). Catalysed by malate dehydrogenase: AA958_21755.

Reductive citrate cycle (Arnon-Buchanan cycle) (module M00173, partly present)
1. Acetyl-CoA <=> Pyruvate. 2 Reduced ferredoxin + Acetyl-CoA + CO2 + 2 H+ <=> 2 Oxidized ferredoxin + Pyruvate + CoA (R01196, EC 1.2.7.11). Catalysed by 2-oxoglutarate/2-oxoacid ferredoxin oxidoreductase subunit alpha: AA958_20710; 2-oxoglutarate/2-oxoacid ferredoxin oxidoreductase subunit beta: AA958_20705.
2. Pyruvate <=> Phosphoenolpyruvate. ATP + Pyruvate + Orthophosphate <=> AMP + Phosphoenolpyruvate + Diphosphate (R00206, EC 2.7.9.1). Catalysed by pyruvate, orthophosphate dikinase: AA958_09035.
3. Phosphoenolpyruvate <=> Oxaloacetate. Reaction R00345 (AA958_12025), as in step 1 of module M00168.
4. Oxaloacetate <=> (S)-Malate. Reaction R00342 (AA958_21755), as in step 2 of module M00168.
5. (S)-Malate <=> Fumarate. (S)-Malate <=> Fumarate + H2O (R01082, EC 4.2.1.2). Catalysed by fumarate hydratase, class I: AA958_22665; fumarate hydratase, class II: aspA (AA958_22655).
6. Fumarate <=> Succinate. Quinone + Succinate <=> Hydroquinone + Fumarate (R02164, EC 1.3.5.1). Catalysed by succinate dehydrogenase flavoprotein subunit: sdhA (AA958_06235), AA958_22025, sdhA (AA958_23115); succinate dehydrogenase iron-sulfur subunit: AA958_06240, AA958_22030, AA958_23110; succinate dehydrogenase cytochrome b subunit: AA958_06230, AA958_22015; succinate dehydrogenase membrane anchor subunit: AA958_22020.
7. Succinate <=> Succinyl-CoA. ATP + Succinate + CoA <=> ADP + Orthophosphate + Succinyl-CoA (R00405, EC 6.2.1.5). Catalysed by succinyl-CoA synthetase alpha subunit: AA958_21705; succinyl-CoA synthetase beta subunit: AA958_21700.
8. Succinyl-CoA <=> 2-Oxoglutarate. 2 Reduced ferredoxin + Succinyl-CoA + CO2 + 2 H+ <=> 2 Oxidized ferredoxin + 2-Oxoglutarate + CoA (R01197, EC 1.2.7.11, 1.2.7.3). Catalysed by 2-oxoglutarate/2-oxoacid ferredoxin oxidoreductase subunit alpha: AA958_20710; 2-oxoglutarate/2-oxoacid ferredoxin oxidoreductase subunit beta: AA958_20705.
9. 2-Oxoglutarate <=> Isocitrate. Isocitrate + NADP+ <=> 2-Oxoglutarate + CO2 + NADPH + H+ (R00267, EC 1.1.1.42). Catalysed by isocitrate dehydrogenase: AA958_33290.
10. Isocitrate <=> cis-Aconitate. Isocitrate <=> cis-Aconitate + H2O (R01900, EC 4.2.1.3). Catalysed by aconitate hydratase A / 2-methylisocitrate dehydratase: acnA (AA958_27755).
11. cis-Aconitate <=> Citrate. Citrate <=> cis-Aconitate + H2O (R01325, EC 4.2.1.3). Catalysed by aconitate hydratase A / 2-methylisocitrate dehydratase: acnA.
12. Citrate <=> (3S)-Citryl-CoA. Reaction R01322. No gene is listed for this step.
13. (3S)-Citryl-CoA <=> Oxaloacetate + Acetyl-CoA. Reaction R00354. No gene is listed for this step.

Reductive pentose phosphate cycle (Calvin cycle) (module M00165, partly present)
1. CO2 + D-Ribulose 1,5-bisphosphate <=> 3-Phospho-D-glycerate. Reaction R00024. No gene is listed for this step.
2. 3-Phospho-D-glycerate <=> 3-Phospho-D-glyceroyl phosphate. ATP + 3-Phospho-D-glycerate <=> ADP + 3-Phospho-D-glyceroyl phosphate (R01512, EC 2.7.2.3). Catalysed by phosphoglycerate kinase: pgk (AA958_05690).
3. 3-Phospho-D-glyceroyl phosphate <=> D-Glyceraldehyde 3-phosphate. D-Glyceraldehyde 3-phosphate + Orthophosphate + NAD+ <=> 3-Phospho-D-glyceroyl phosphate + NADH + H+ (R01061, EC 1.2.1.12). Catalysed by glyceraldehyde 3-phosphate dehydrogenase (phosphorylating): AA958_05695, AA958_22295, AA958_29085.
4. D-Glyceraldehyde 3-phosphate <=> Glycerone phosphate (R01015, EC 5.3.1.1). Catalysed by triosephosphate isomerase (TIM): AA958_05685.
5. D-Glyceraldehyde 3-phosphate + Glycerone phosphate <=> D-Fructose 1,6-bisphosphate. D-Fructose 1,6-bisphosphate <=> Glycerone phosphate + D-Glyceraldehyde 3-phosphate (R01068, EC 4.1.2.13). Catalysed by fructose-bisphosphate aldolase, class II: AA958_17670, AA958_19720.
6. D-Fructose 1,6-bisphosphate <=> D-Fructose 6-phosphate. D-Fructose 1,6-bisphosphate + H2O <=> D-Fructose 6-phosphate + Orthophosphate (R00762, EC 3.1.3.11). Catalysed by fructose-1,6-bisphosphatase II: AA958_22680.
7. D-Fructose 6-phosphate + D-Glyceraldehyde 3-phosphate <=> D-Erythrose 4-phosphate + D-Xylulose 5-phosphate. Reaction R01067 (AA958_04365, AA958_05625, AA958_32315), as in step 8 of module M00004.
8. D-Erythrose 4-phosphate + Glycerone phosphate <=> Sedoheptulose 1,7-bisphosphate. Sedoheptulose 1,7-bisphosphate <=> Glycerone phosphate + D-Erythrose 4-phosphate (R01829, EC 4.1.2.13). Catalysed by fructose-bisphosphate aldolase, class II: AA958_17670, AA958_19720.
9. From the product of step 7: D-Erythrose 4-phosphate + D-Fructose 6-phosphate <=> Sedoheptulose 7-phosphate + D-Glyceraldehyde 3-phosphate. Reaction R08575 (AA958_05630), as in step 7 of module M00004.
10. From the product of step 8: Sedoheptulose 1,7-bisphosphate <=> Sedoheptulose 7-phosphate. Reaction R01845. No gene is listed for this step.
11. Sedoheptulose 7-phosphate + D-Glyceraldehyde 3-phosphate <=> D-Ribose 5-phosphate + D-Xylulose 5-phosphate. Reaction R01641 (AA958_04365, AA958_05625, AA958_32315), as in step 6 of module M00004.
12. D-Ribose 5-phosphate <=> D-Ribulose 5-phosphate. Reaction R01056 (AA958_09710), as in step 5 of module M00004.
13. From the product of step 11: D-Xylulose 5-phosphate <=> D-Ribulose 5-phosphate. Reaction R01529 (AA958_03050), as in step 4 of module M00004.
14. D-Ribulose 5-phosphate <=> D-Ribulose 1,5-bisphosphate. Reaction R01523. No gene is listed for this step.

Lysine degradation, bacteria, L-lysine => glutarate => succinate/acetyl-CoA (module M00957, partly present)
1. L-Lysine <=> 5-Aminopentanamide. L-Lysine + Oxygen <=> 5-Aminopentanamide + CO2 + H2O (R00449, EC 1.13.12.2). Catalysed by lysine 2-monooxygenase: AA958_33330.
2. 5-Aminopentanamide <=> 5-Aminopentanoate. 5-Aminopentanamide + H2O <=> 5-Aminopentanoate + Ammonia (R02273, EC 3.5.1.30). Catalysed by 5-aminopentanamidase: AA958_33325.
3. 5-Aminopentanoate <=> 5-Oxopentanoate. 5-Aminopentanoate + 2-Oxoglutarate <=> 5-Oxopentanoate + L-Glutamate (R02274, EC 2.6.1.48). Catalysed by 4-aminobutyrate aminotransferase / (S)-3-amino-2-methylpropionate transaminase / 5-aminovalerate transaminase: AA958_26200.
4. 5-Oxopentanoate <=> Glutarate. 5-Oxopentanoate + NAD+ + H2O <=> Glutarate + NADH + H+ (R02401, EC 1.2.1.20). Catalysed by succinate-semialdehyde dehydrogenase / glutarate-semialdehyde dehydrogenase: gabD2 (AA958_21570), AA958_34030.
5. Glutarate + 2-Oxoglutarate <=> (S)-2-Hydroxyglutarate + Succinate. Reaction R12216. No gene is listed for this step.
6. (S)-2-Hydroxyglutarate <=> 2-Oxoglutarate. (S)-2-Hydroxyglutarate + Quinone <=> 2-Oxoglutarate + Hydroquinone (R12217, EC 1.1.5.13). Catalysed by (S)-2-hydroxyglutarate dehydrogenase: AA958_20085.
7. From the product of step 4: Glutarate <=> Glutaryl-CoA. Reaction R13035. No gene is listed for this step.
8. Glutaryl-CoA <=> Crotonoyl-CoA. Glutaryl-CoA + Electron-transferring flavoprotein <=> Crotonoyl-CoA + Reduced electron-transferring flavoprotein + CO2 (R02488, EC 1.3.8.6). Catalysed by glutaryl-CoA dehydrogenase: AA958_04820.
9. Crotonoyl-CoA <=> (S)-3-Hydroxybutanoyl-CoA. (S)-3-Hydroxybutanoyl-CoA <=> Crotonoyl-CoA + H2O (R03026, EC 4.2.1.17). Catalysed by enoyl-CoA hydratase: AA958_25260; 3-hydroxyacyl-CoA dehydrogenase / enoyl-CoA hydratase / 3-hydroxybutyryl-CoA epimerase: AA958_32065.
10. (S)-3-Hydroxybutanoyl-CoA <=> Acetoacetyl-CoA. (S)-3-Hydroxybutanoyl-CoA + NAD+ <=> Acetoacetyl-CoA + NADH + H+ (R01975, EC 1.1.1.35). Catalysed by 3-hydroxyacyl-CoA dehydrogenase / enoyl-CoA hydratase / 3-hydroxybutyryl-CoA epimerase: AA958_32065.
11. Acetoacetyl-CoA <=> Acetyl-CoA. 2 Acetyl-CoA <=> CoA + Acetoacetyl-CoA (R00238, EC 2.3.1.16, 2.3.1.9). Catalysed by acetyl-CoA C-acetyltransferase: AA958_11595, AA958_12550, AA958_24995, AA958_32060; acetyl-CoA acyltransferase: AA958_06345, AA958_27835.

Phenylacetate degradation, phenylaxetate => acetyl-CoA/succinyl-CoA (module M00878, partly present)
1. Phenylacetic acid <=> Phenylacetyl-CoA. ATP + Phenylacetic acid + CoA <=> AMP + Diphosphate + Phenylacetyl-CoA (R02539, EC 6.2.1.30). Catalysed by phenylacetate-CoA ligase: AA958_12240.
2. Phenylacetyl-CoA <=> 2-(1,2-Epoxy-1,2-dihydrophenyl)acetyl-CoA. Phenylacetyl-CoA + Oxygen + NADPH + H+ <=> 2-(1,2-Epoxy-1,2-dihydrophenyl)acetyl-CoA + H2O + NADP+ (R09838, EC 1.14.13.149). Catalysed by ring-1,2-phenylacetyl-CoA epoxidase subunit PaaA: AA958_16410; ring-1,2-phenylacetyl-CoA epoxidase subunit PaaB: paaB (AA958_16405); ring-1,2-phenylacetyl-CoA epoxidase subunit PaaC: AA958_16400; ring-1,2-phenylacetyl-CoA epoxidase subunit PaaD: AA958_16395; ring-1,2-phenylacetyl-CoA epoxidase subunit PaaE: AA958_16390.
3. 2-(1,2-Epoxy-1,2-dihydrophenyl)acetyl-CoA <=> 2-Oxepin-2(3H)-ylideneacetyl-CoA (R09837, EC 5.3.3.18). Catalysed by 2-(1,2-epoxy-1,2-dihydrophenyl)acetyl-CoA isomerase: AA958_23275.
4. 2-Oxepin-2(3H)-ylideneacetyl-CoA <=> 3-Oxo-5,6-dehydrosuberyl-CoA semialdehyde. Reaction R09836. No gene is listed for this step.
5. 3-Oxo-5,6-dehydrosuberyl-CoA semialdehyde <=> 3-Oxo-5,6-dehydrosuberyl-CoA. Reaction R09820. No gene is listed for this step.
6. 3-Oxo-5,6-dehydrosuberyl-CoA <=> 5-Carboxy-2-pentenoyl-CoA. 3-Oxo-5,6-dehydrosuberyl-CoA + CoA <=> 5-Carboxy-2-pentenoyl-CoA + Acetyl-CoA (R09839, EC 2.3.1.223). Catalysed by 2-(1,2-epoxy-1,2-dihydrophenyl)acetyl-CoA isomerase: AA958_23275.
7. 5-Carboxy-2-pentenoyl-CoA <=> (3S)-3-Hydroxyadipyl-CoA. 5-Carboxy-2-pentenoyl-CoA + H2O <=> (3S)-3-Hydroxyadipyl-CoA (R06942, EC 4.2.1.17). Catalysed by enoyl-CoA hydratase: AA958_25260; 3-hydroxyacyl-CoA dehydrogenase / enoyl-CoA hydratase / 3-hydroxybutyryl-CoA epimerase: AA958_32065.
8. (3S)-3-Hydroxyadipyl-CoA <=> 3-Oxoadipyl-CoA. (3S)-3-Hydroxyadipyl-CoA + NAD+ <=> 3-Oxoadipyl-CoA + NADH + H+ (R06941, EC 1.1.1.157, 1.1.1.35). Catalysed by 3-hydroxybutyryl-CoA dehydrogenase: AA958_03680, AA958_12230, AA958_24930, AA958_28655; 3-hydroxyacyl-CoA dehydrogenase / enoyl-CoA hydratase / 3-hydroxybutyryl-CoA epimerase: AA958_32065.
9. 3-Oxoadipyl-CoA <=> Succinyl-CoA. Succinyl-CoA + Acetyl-CoA <=> CoA + 3-Oxoadipyl-CoA (R00829, EC 2.3.1.16). Catalysed by acetyl-CoA acyltransferase: AA958_06345, AA958_27835.

F420 biosynthesis, archaea (module M00378, partly present)
1. 5-Amino-6-(1-D-ribitylamino)uracil <=> 5-Amino-5-(4-hydroxybenzyl)-6-(D-ribitylimino)-5,6-dihydrouracil. 5-Amino-6-(1-D-ribitylamino)uracil + L-Tyrosine + S-Adenosyl-L-methionine <=> 5-Amino-5-(4-hydroxybenzyl)-6-(D-ribitylimino)-5,6-dihydrouracil + Iminoglycine + L-Methionine + 5'-Deoxyadenosine (R12161, EC 2.5.1.147). Catalysed by FO synthase: fbiC (AA958_12800).
2. 5-Amino-5-(4-hydroxybenzyl)-6-(D-ribitylimino)-5,6-dihydrouracil <=> 7,8-Didemethyl-8-hydroxy-5-deazariboflavin. 5-Amino-5-(4-hydroxybenzyl)-6-(D-ribitylimino)-5,6-dihydrouracil + S-Adenosyl-L-methionine <=> 7,8-Didemethyl-8-hydroxy-5-deazariboflavin + Ammonia + L-Methionine + 5'-Deoxyadenosine (R12162, EC 4.3.1.32). Catalysed by FO synthase: fbiC.
3. New starting compound: (2S)-2-Phospholactate <=> (2S)-Lactyl-2-diphospho-5'-guanosine. (2S)-2-Phospholactate + GTP <=> (2S)-Lactyl-2-diphospho-5'-guanosine + Diphosphate (R09397, EC 2.7.7.68). Catalysed by 2-phospho-L-lactate/phosphoenolpyruvate guanylyltransferase: AA958_25755.
4. (2S)-Lactyl-2-diphospho-5'-guanosine + 7,8-Didemethyl-8-hydroxy-5-deazariboflavin <=> Coenzyme F420-0. 7,8-Didemethyl-8-hydroxy-5-deazariboflavin + (2S)-Lactyl-2-diphospho-5'-guanosine <=> Coenzyme F420-0 + GMP (R09398, EC 2.7.8.28). Catalysed by LPPG:FO 2-phospho-L-lactate transferase: AA958_11400.
5. Coenzyme F420-0 <=> Coenzyme F420-1. Coenzyme F420-0 + GTP + L-Glutamate <=> Coenzyme F420-1 + GDP + Orthophosphate (R09399, EC 6.3.2.31). Catalysed by dehydro coenzyme F420 reductase / coenzyme F420-0:L-glutamate ligase / coenzyme F420-1:gamma-L-glutamate ligase: AA958_11405.
6. Coenzyme F420-1 <=> Coenzyme F420. Coenzyme F420-1 + GTP + L-Glutamate <=> Coenzyme F420 + GDP + Orthophosphate (R09400, EC 6.3.2.34). Catalysed by dehydro coenzyme F420 reductase / coenzyme F420-0:L-glutamate ligase / coenzyme F420-1:gamma-L-glutamate ligase: AA958_11405.

Semi-phosphorylative Entner-Doudoroff pathway, gluconate => glycerate-3P (module M00308, partly present)
1. D-Gluconic acid <=> 2-Dehydro-3-deoxy-D-gluconate. Reaction R01538. No gene is listed for this step.
2. 2-Dehydro-3-deoxy-D-gluconate <=> 2-Dehydro-3-deoxy-6-phospho-D-gluconate. ATP + 2-Dehydro-3-deoxy-D-gluconate <=> ADP + 2-Dehydro-3-deoxy-6-phospho-D-gluconate (R01541, EC 2.7.1.45). Catalysed by 2-dehydro-3-deoxygluconokinase: AA958_14255, AA958_28470.
3. 2-Dehydro-3-deoxy-6-phospho-D-gluconate <=> D-Glyceraldehyde 3-phosphate + Pyruvate (R05605, EC 4.1.2.14). Catalysed by 2-dehydro-3-deoxyphosphogluconate aldolase / (4S)-4-hydroxy-2-oxoglutarate aldolase: AA958_07690, AA958_28475.
4. D-Glyceraldehyde 3-phosphate <=> 3-Phospho-D-glyceroyl phosphate. Reaction R01061 (AA958_05695, AA958_22295, AA958_29085), as in step 3 of module M00165.
5. 3-Phospho-D-glyceroyl phosphate <=> 3-Phospho-D-glycerate. Reaction R01512 (pgk), as in step 2 of module M00165.

Further reactions
- Acetyl-CoA <=> Malonyl-CoA. ATP + Acetyl-CoA + HCO3- <=> ADP + Orthophosphate + Malonyl-CoA (R00742, EC 6.4.1.2). Catalysed by acetyl-CoA/propionyl-CoA/long-chain acyl-CoA carboxylase, biotin carboxylase, biotin carboxyl carrier protein: AA958_22205.
- 3-Hydroxypropionyl-CoA <=> Propenoyl-CoA. 3-Hydroxypropionyl-CoA <=> Propenoyl-CoA + H2O (R03045, EC 4.2.1.17). Catalysed by enoyl-CoA hydratase: AA958_25260; 3-hydroxyacyl-CoA dehydrogenase / enoyl-CoA hydratase / 3-hydroxybutyryl-CoA epimerase: AA958_32065.
- Propanoyl-CoA <=> (S)-Methylmalonyl-CoA. ATP + Propanoyl-CoA + HCO3- <=> ADP + Orthophosphate + (S)-Methylmalonyl-CoA (R01859, EC 6.4.1.3). Catalysed by acetyl-CoA/propionyl-CoA/long-chain acyl-CoA carboxylase, biotin carboxylase, biotin carboxyl carrier protein: AA958_22205; propionyl-CoA/long-chain acyl-CoA carboxylase carboxyl transferase subunit: AA958_22225; acyl-CoA carboxylase epsilon subunit: AA958_22220.
- (S)-Methylmalonyl-CoA <=> (R)-Methylmalonyl-CoA. (R)-Methylmalonyl-CoA <=> (S)-Methylmalonyl-CoA (R02765, EC 5.1.99.1). Catalysed by methylmalonyl-CoA/ethylmalonyl-CoA epimerase: AA958_24990.
- (R)-Methylmalonyl-CoA <=> Succinyl-CoA (R00833, EC 5.4.99.2). Catalysed by methylmalonyl-CoA mutase: AA958_33750, AA958_33755; methylmalonyl-CoA mutase, N-terminal domain: AA958_21970.
- (2S)-Ethylmalonyl-CoA <=> (2R)-Ethylmalonyl-CoA (R09979, EC 5.1.99.1). Catalysed by methylmalonyl-CoA/ethylmalonyl-CoA epimerase: AA958_24990.
- (2R)-Ethylmalonyl-CoA <=> (2S)-Methylsuccinyl-CoA (R09292, EC 5.4.99.63). Catalysed by ethylmalonyl-CoA mutase: AA958_28640.
- Oxaloacetate + Acetyl-CoA <=> Citrate. Citrate + CoA <=> Acetyl-CoA + H2O + Oxaloacetate (R00351, EC 2.3.3.1). Catalysed by citrate synthase: AA958_02410, AA958_02415, AA958_10215, AA958_13120.
- Isocitrate <=> Oxalosuccinate. Isocitrate + NADP+ <=> Oxalosuccinate + NADPH + H+ (R01899, EC 1.1.1.42). Catalysed by isocitrate dehydrogenase: AA958_33290.
- Oxalosuccinate <=> 2-Oxoglutarate. Oxalosuccinate <=> 2-Oxoglutarate + CO2 (R00268, EC 1.1.1.42). Catalysed by isocitrate dehydrogenase: AA958_33290.
- 2-Oxoglutarate <=> L-Glutamate. L-Glutamate + NADP+ + H2O <=> 2-Oxoglutarate + Ammonia + NADPH + H+ (R00248, EC 1.4.1.13). Catalysed by glutamate synthase (NADPH) large chain: AA958_06125; glutamate synthase (NADPH) small chain: gltD (AA958_06120).
- Glycine <=> L-Serine. 5,10-Methylenetetrahydrofolate + Glycine + H2O <=> Tetrahydrofolate + L-Serine (R00945, EC 2.1.2.1). Catalysed by glycine hydroxymethyltransferase: glyA (AA958_21850), AA958_25375.
- D-Glycerate <=> 2-Phospho-D-glycerate. D-Glycerate + ATP <=> 2-Phospho-D-glycerate + ADP (R08572, EC 2.7.1.165). Catalysed by glycerate 2-kinase: AA958_28600.
- 2-Phospho-D-glycerate <=> Phosphoenolpyruvate. 2-Phospho-D-glycerate <=> Phosphoenolpyruvate + H2O (R00658, EC 4.2.1.11). Catalysed by enolase 1/2/3: eno (AA958_11730).
- trans-Cinnamate <=> cis-3-(3-Carboxyethenyl)-3,5-cyclohexadiene-1,2-diol. trans-Cinnamate + Oxygen + NADH + H+ <=> cis-3-(3-Carboxyethenyl)-3,5-cyclohexadiene-1,2-diol + NAD+ (R06783, EC 1.14.12.19). Catalysed by 3-phenylpropionate/trans-cinnamate dioxygenase ferredoxin reductase component: AA958_06635, AA958_08940; 3-phenylpropionate/trans-cinnamate dioxygenase ferredoxin component: AA958_05580, AA958_14035.
- trans-3-Hydroxycinnamate <=> trans-2,3-Dihydroxycinnamate. trans-3-Hydroxycinnamate + Oxygen + NADH + H+ <=> trans-2,3-Dihydroxycinnamate + H2O + NAD+ (R06787, EC 1.14.13.127). Catalysed by 3-(3-hydroxy-phenyl)propionate hydroxylase: AA958_26575.
- 4-Methylbenzyl alcohol <=> p-Tolualdehyde. 4-Methylbenzyl alcohol + NAD+ <=> p-Tolualdehyde + NADH + H+ (R05282, EC 1.1.1.90). Catalysed by aryl-alcohol dehydrogenase: AA958_00275.
- 2-Methylbenzyl alcohol <=> 2-Methylbenzaldehyde. 2-Methylbenzyl alcohol + NAD+ <=> 2-Methylbenzaldehyde + NADH + H+ (R05348, EC 1.1.1.90). Catalysed by aryl-alcohol dehydrogenase: AA958_00275.
- 3-Methylbenzyl alcohol <=> 3-Methylbenzaldehyde. 3-Methylbenzyl alcohol + NAD+ <=> 3-Methylbenzaldehyde + NADH + H+ (R05347, EC 1.1.1.90). Catalysed by aryl-alcohol dehydrogenase: AA958_00275.
- 5,10-Methylenetetrahydromethanopterin <=> 5-Methyl-5,6,7,8-tetrahydromethanopterin. 5,10-Methylenetetrahydromethanopterin + Reduced coenzyme F420 <=> 5-Methyl-5,6,7,8-tetrahydromethanopterin + Coenzyme F420 (R04464, EC 1.5.98.2). Catalysed by 5,10-methylenetetrahydromethanopterin reductase: AA958_24575.
- Acetate <=> Acetyl-CoA. ATP + Acetate + CoA <=> AMP + Diphosphate + Acetyl-CoA (R00235, EC 6.2.1.1). Catalysed by acetyl-CoA synthetase: AA958_14395, AA958_28320.
- 10-Formyltetrahydrofolate <=> 5,10-Methenyltetrahydrofolate. 5,10-Methenyltetrahydrofolate + H2O <=> 10-Formyltetrahydrofolate + H+ (R01655, EC 3.5.4.9). Catalysed by methylenetetrahydrofolate dehydrogenase (NADP+) / methenyltetrahydrofolate cyclohydrolase: AA958_21740.
- 5,10-Methenyltetrahydrofolate <=> 5,10-Methylenetetrahydrofolate. 5,10-Methylenetetrahydrofolate + NADP+ <=> 5,10-Methenyltetrahydrofolate + NADPH (R01220, EC 1.5.1.5). Catalysed by methylenetetrahydrofolate dehydrogenase (NADP+) / methenyltetrahydrofolate cyclohydrolase: AA958_21740.
- 5,10-Methylenetetrahydrofolate <=> 5-Methyltetrahydrofolate. 5-Methyltetrahydrofolate + NAD+ <=> 5,10-Methylenetetrahydrofolate + NADH + H+ (R07168, EC 1.5.1.54). Catalysed by methylenetetrahydrofolate reductase (NADH): AA958_06620.
- Maleic acid <=> Fumarate (R01087, EC 5.2.1.1). Catalysed by maleate isomerase: AA958_10555.
- (2R)-3-Sulfolactate <=> 3-Sulfopyruvate. (2R)-3-Sulfolactate + NAD+ <=> 3-Sulfopyruvate + NADH + H+ (R07136, EC 1.1.1.37). Catalysed by malate dehydrogenase: AA958_21755.
- D-Galactonate <=> 2-Dehydro-3-deoxy-D-galactonate. D-Galactonate <=> 2-Dehydro-3-deoxy-D-galactonate + H2O (R03033, EC 4.2.1.6). Catalysed by galactonate dehydratase: AA958_03025, AA958_08210, AA958_33555.
- Cyclohexane-1-carboxylate <=> Cyclohexane-1-carbonyl-CoA. Cyclohexane-1-carboxylate + CoA + ATP <=> Cyclohexane-1-carbonyl-CoA + AMP + Diphosphate (R05620, EC 6.2.1.-). Catalysed by cyclohexanecarboxylate-CoA ligase: AA958_24700.
- 3-Oxopropanoate <=> Acetyl-CoA. 3-Oxopropanoate + CoA + NAD+ <=> Acetyl-CoA + CO2 + NADH + H+ (R00705, EC 1.2.1.18, 1.2.1.27). Catalysed by malonate-semialdehyde dehydrogenase (acetylating) / methylmalonate-semialdehyde dehydrogenase: AA958_10190, AA958_13325.
- 3-Oxopropanoate <=> Acetyl-CoA. 3-Oxopropanoate + CoA + NADP+ <=> Acetyl-CoA + CO2 + NADPH + H+ (R00706, EC 1.2.1.18). Catalysed by malonate-semialdehyde dehydrogenase (acetylating) / methylmalonate-semialdehyde dehydrogenase: AA958_10190, AA958_13325.
- D-Fructose 6-phosphate <=> D-Fructose 1,6-bisphosphate. ATP + D-Fructose 6-phosphate <=> ADP + D-Fructose 1,6-bisphosphate (R00756, EC 2.7.1.11). Catalysed by ATP-dependent phosphofructokinase / diphosphate-dependent phosphofructokinase: AA958_06690, AA958_25110.
- 2-Oxo-2,3-dihydrofuran-5-acetate <=> 3-Oxoadipate. 2-Oxo-2,3-dihydrofuran-5-acetate + H2O <=> 3-Oxoadipate (R02991, EC 3.1.1.24). Catalysed by 3-oxoadipate enol-lactonase / 4-carboxymuconolactone decarboxylase: AA958_29245.
- Benzyl alcohol <=> Benzaldehyde. Benzyl alcohol + NAD+ <=> Benzaldehyde + NADH + H+ (R01763, EC 1.1.1.90). Catalysed by aryl-alcohol dehydrogenase: AA958_00275.
- Thiosulfate <=> Tetrathionate. 2 Thiosulfate + Decylubiquinone <=> Tetrathionate + Decylubiquinol (R07177, EC 1.8.5.2). Catalysed by thiosulfate dehydrogenase (quinone) large subunit: AA958_21620, AA958_29130.
- (Z)-But-2-ene-1,2,3-tricarboxylate <=> (2S,3R)-3-Hydroxybutane-1,2,3-tricarboxylate. (2S,3R)-3-Hydroxybutane-1,2,3-tricarboxylate <=> (Z)-But-2-ene-1,2,3-tricarboxylate + H2O (R04425, EC 4.2.1.99). Catalysed by aconitate hydratase A / 2-methylisocitrate dehydratase: acnA.
- Acetaldehyde <=> Acetate. Acetaldehyde + NAD+ + H2O <=> Acetate + NADH + H+ (R00710, EC 1.2.1.3). Catalysed by aldehyde dehydrogenase (NAD+): AA958_04595, AA958_13815, AA958_22140.
- Glycolate <=> Glyoxylate. Glycolate + Oxygen <=> Glyoxylate + Hydrogen peroxide (R00475, EC 1.1.3.15). Catalysed by glycolate dehydrogenase FAD-linked subunit: AA958_10830.
- Glycolate <=> Glyoxylate. Glycolate + Acceptor <=> Glyoxylate + Reduced acceptor (R00476, EC 1.1.99.14). Catalysed by glycolate dehydrogenase FAD-linked subunit: AA958_10830.
- Fumarate + Acetoacetate <=> 4-Fumarylacetoacetate. Acetoacetate + Fumarate <=> 4-Fumarylacetoacetate + H2O (R01364, EC 3.7.1.2). Catalysed by fumarylacetoacetase: AA958_20650.
- (S)-Malate <=> Glyoxylate. (S)-Malate + CoA <=> Acetyl-CoA + H2O + Glyoxylate (R00472, EC 2.3.3.9). Catalysed by malate synthase: AA958_28440.
- Pyruvate <=> Phosphoenolpyruvate. ATP + Pyruvate <=> ADP + Phosphoenolpyruvate (R00200, EC 2.7.1.40). Catalysed by pyruvate kinase: AA958_06020, AA958_25095.
- 3-Phosphonopyruvate <=> Phosphonoacetaldehyde. 3-Phosphonopyruvate <=> Phosphonoacetaldehyde + CO2 (R04053, EC 4.1.1.82). Catalysed by phosphonopyruvate decarboxylase: AA958_29495.
- Phosphoenolpyruvate <=> Enolpyruvoyl-2-diphospho-5'-guanosine. Phosphoenolpyruvate + GTP <=> Enolpyruvoyl-2-diphospho-5'-guanosine + Diphosphate (R12646, EC 2.7.7.105). Catalysed by 2-phospho-L-lactate/phosphoenolpyruvate guanylyltransferase: AA958_25755.
- Enolpyruvoyl-2-diphospho-5'-guanosine + 7,8-Didemethyl-8-hydroxy-5-deazariboflavin <=> Dehydro coenzyme F420-0. Enolpyruvoyl-2-diphospho-5'-guanosine + 7,8-Didemethyl-8-hydroxy-5-deazariboflavin <=> GMP + Dehydro coenzyme F420-0 (R12648, EC 2.7.8.28). Catalysed by LPPG:FO 2-phospho-L-lactate transferase: AA958_11400.
- Dehydro coenzyme F420-0 <=> Coenzyme F420-0. Coenzyme F420-0 + FMN <=> Dehydro coenzyme F420-0 + Reduced FMN (R12720, EC 1.3.8.17). Catalysed by dehydro coenzyme F420 reductase / coenzyme F420-0:L-glutamate ligase / coenzyme F420-1:gamma-L-glutamate ligase: AA958_11405.
- Pyruvate <=> Acetyl-CoA. Pyruvate + CoA + NAD+ <=> Acetyl-CoA + CO2 + NADH + H+ (R00209, EC 1.2.1.104). Catalysed by pyruvate dehydrogenase E1 component: AA958_06980, AA958_08140; dihydrolipoyl dehydrogenase: AA958_06950; pyruvate dehydrogenase E2 component (dihydrolipoyllysine-residue acetyltransferase): AA958_06955.
- Pyruvate + Succinate semialdehyde <=> 2,4-Dihydroxyhept-2-enedioate. Succinate semialdehyde + Pyruvate <=> 2,4-Dihydroxyhept-2-enedioate (R01647, EC 4.1.2.52). Catalysed by 4-hydroxy-2-oxoheptanedioate aldolase: AA958_17020.
- Succinate semialdehyde <=> Succinate. Succinate semialdehyde + NAD+ + H2O <=> Succinate + NADH + H+ (R00713, EC 1.2.1.16). Catalysed by succinate-semialdehyde dehydrogenase / glutarate-semialdehyde dehydrogenase: gabD2, AA958_34030.
- Succinate semialdehyde <=> Succinate. Succinate semialdehyde + NADP+ + H2O <=> Succinate + NADPH + H+ (R00714, EC 1.2.1.16, 1.2.1.79). Catalysed by succinate-semialdehyde dehydrogenase / glutarate-semialdehyde dehydrogenase: gabD2, AA958_34030.
- (S)-3-Hydroxybutanoyl-CoA <=> Acetoacetyl-CoA. (S)-3-Hydroxybutanoyl-CoA + NADP+ <=> Acetoacetyl-CoA + NADPH + H+ (R01976, EC 1.1.1.157). Catalysed by 3-hydroxybutyryl-CoA dehydrogenase: AA958_03680, AA958_12230, AA958_24930, AA958_28655.
- Oxaloacetate <=> Phosphoenolpyruvate. GTP + Oxaloacetate <=> GDP + Phosphoenolpyruvate + CO2 (R00431, EC 4.1.1.32). Catalysed by phosphoenolpyruvate carboxykinase (GTP): AA958_22400.
- Oxaloacetate <=> Phosphoenolpyruvate. ITP + Oxaloacetate <=> IDP + Phosphoenolpyruvate + CO2 (R00726, EC 4.1.1.32). Catalysed by phosphoenolpyruvate carboxykinase (GTP): AA958_22400.
- Adipate semialdehyde <=> Adipate. Adipate semialdehyde + NADP+ + H2O <=> Adipate + NADPH + H+ (R05099, EC 1.2.1.4). Catalysed by NADP-dependent aldehyde dehydrogenase: AA958_05410.
- L-Glutamate <=> L-Glutamine. 2 L-Glutamate + NADP+ <=> L-Glutamine + 2-Oxoglutarate + NADPH + H+ (R00114, EC 1.4.1.13). Catalysed by glutamate synthase (NADPH) large chain: AA958_06125; glutamate synthase (NADPH) small chain: gltD.
- L-Glutamate <=> 2-Oxoglutarate. L-Glutamate + NAD+ + H2O <=> 2-Oxoglutarate + Ammonia + NADH + H+ (R00243, EC 1.4.1.2). Catalysed by glutamate dehydrogenase: AA958_11240.
- 2-Oxoglutarate <=> Succinyl-CoA. 2-Oxoglutarate + CoA + NAD+ <=> Succinyl-CoA + CO2 + NADH + H+ (R08549, EC 1.2.1.105). Catalysed by dihydrolipoyl dehydrogenase: AA958_06950; multifunctional 2-oxoglutarate metabolism enzyme: kgd (AA958_23935).
- L-Glutamate <=> 4-Aminobutanoate. L-Glutamate <=> 4-Aminobutanoate + CO2 (R00261, EC 4.1.1.15). Catalysed by glutamate decarboxylase: AA958_15575.
- 4-Aminobutanoate <=> Succinate semialdehyde. 4-Aminobutanoate + 2-Oxoglutarate <=> Succinate semialdehyde + L-Glutamate (R01648, EC 2.6.1.19). Catalysed by 4-aminobutyrate aminotransferase: AA958_28555, AA958_34040; 4-aminobutyrate aminotransferase / (S)-3-amino-2-methylpropionate transaminase / 5-aminovalerate transaminase: AA958_26200.
- L-Glutamate <=> L-Glutamyl-tRNA(Glu). tRNA(Glu) + L-Glutamate + ATP <=> L-Glutamyl-tRNA(Glu) + Diphosphate + AMP (R05578, EC 6.1.1.17). Catalysed by glutamyl-tRNA synthetase: AA958_25655.
- L-Glutamyl-tRNA(Glu) <=> (S)-4-Amino-5-oxopentanoate. L-Glutamyl-tRNA(Glu) + NADPH + H+ <=> (S)-4-Amino-5-oxopentanoate + tRNA(Glu) + NADP+ (R04109, EC 1.2.1.70). Catalysed by glutamyl-tRNA reductase: AA958_20195.
